Path2Models BMID000000140653: Fatty acid biosynthesis
Organism: Shigella flexneri 2a str. 301
44 reactions and 14 genes.
The model assigns no subsystems; reactions are grouped by the KEGG pathway of their KEGG reaction, so a group may be only a fragment of its pathway. Arrows are two-way because the pipeline did not curate directions.

1. R07765, EC 1.3.1.93
   H(+) + NADH(2-) + (2E)-Octadecenoyl-[acp] ⇌ Octadecanoyl-[acyl-carrier protein] + NAD(+)  (intracellular)
   Genes: fabI [SF1293]
   KEGG R07765

2. Hexadecanoyl-[acyl-carrier protein]:malonyl-CoA C-acyltransferase(decarboxylating, oxoacyl- and enoyl-reducing), EC 1.3.1.9, 2.3.1.86
   H(+) + NADH(2-) + trans-Hexadec-2-enoyl-[acp] ⇌ NAD(+) + palmitoyl-[acyl-carrier protein]  (intracellular)
   Genes: fabI [SF1293]
   KEGG R04969

3. R07762, EC 2.3.1.179, 2.3.1.199, 2.3.1.41
   CO(2) + 3-Oxostearoyl-[acp] + holo-[acyl-carrier protein] ⇌ carboxyacetyl-[acyl-carrier protein] + palmitoyl-[acyl-carrier protein]  (intracellular)
   Genes: fabF [SF1099] or fabB [SF2399]
   KEGG R07762

4. Hexadecanoyl-[acyl-carrier protein:malonyl-CoA C-acyltransferase(decarboxylating, oxoacyl- and enoyl-reducing and thioester-hydrolysing), EC 1.3.1.10, 2.3.1.85
   H(+) + trans-Hexadec-2-enoyl-[acp] + NADPH ⇌ NADP(+) + palmitoyl-[acyl-carrier protein]  (intracellular)
   Genes: fabI [SF1293]
   KEGG R04970

5. R07763, EC 1.1.1.100
   H(+) + 3-Oxostearoyl-[acp] + NADPH ⇌ 3-Hydroxyoctadecanoyl-[acp] + NADP(+)  (intracellular)
   Genes: fabG [SF1097]
   KEGG R07763

6. R07764, EC 4.2.1.134
   H2O + (2E)-Octadecenoyl-[acp] ⇌ 3-Hydroxyoctadecanoyl-[acp]  (intracellular)
   Genes: fabZ [SF0170]
   KEGG R07764

7. (3R)-3-Hydroxypalmitoyl-[acyl-carrier-protein]:NADP+ oxidoreductase, EC 1.1.1.100, 2.3.1.85, 2.3.1.86
   H(+) + 3-oxopalmitoyl-[acyl-carrier protein] + NADPH ⇌ (3R)-3-Hydroxypalmitoyl-[acyl-carrier protein] + NADP(+)  (intracellular)
   Genes: fabG [SF1097]
   KEGG R04543

8. (3R)-3-Hydroxypalmitoyl-[acyl-carrier-protein] hydro-lyase, EC 2.3.1.85, 2.3.1.86, 4.2.1.59, 4.2.1.61
   H2O + trans-Hexadec-2-enoyl-[acp] ⇌ (3R)-3-Hydroxypalmitoyl-[acyl-carrier protein]  (intracellular)
   Genes: fabZ [SF0170] or fabA [SF0954]
   KEGG R04544

9. (3R)-3-Hydroxytetradecanoyl-[acyl-carrier-protein]:NADP+ oxidoreductase, EC 1.1.1.100, 2.3.1.85, 2.3.1.86
   H(+) + 3-Oxotetradecanoyl-[acp] + NADPH ⇌ (3R)-3-Hydroxytetradecanoyl-[acyl-carrier protein] + NADP(+)  (intracellular)
   Genes: fabG [SF1097]
   KEGG R04566

10. (3R)-3-Hydroxypalmitoyl-[acyl-carrier-protein] hydro-lyase, EC 2.3.1.85, 2.3.1.86, 4.2.1.59, 4.2.1.61
   H2O + trans-Tetradec-2-enoyl-[acp] ⇌ (3R)-3-Hydroxytetradecanoyl-[acyl-carrier protein]  (intracellular)
   Genes: fabZ [SF0170] or fabA [SF0954]
   KEGG R04568

11. (3R)-3-Hydroxydodecanoyl-[acyl-carrier-protein]:NADP+ oxidoreductase, EC 1.1.1.100, 2.3.1.85, 2.3.1.86
   H(+) + 3-Oxododecanoyl-[acp] + NADPH ⇌ (R)-3-Hydroxydodecanoyl-[acp] + NADP(+)  (intracellular)
   Genes: fabG [SF1097]
   KEGG R04964

12. (3R)-3-Hydroxybutanoyl-[acyl-carrier-protein] hydro-lyase, EC 2.3.1.85, 2.3.1.86, 4.2.1.58, 4.2.1.59, 4.2.1.60, 4.2.1.61
   H2O + trans-Dodec-2-enoyl-[acp] ⇌ (R)-3-Hydroxydodecanoyl-[acp]  (intracellular)
   Genes: fabZ [SF0170] or fabA [SF0954]
   KEGG R04965

13. (3R)-3-Hydroxydecanoyl-[acyl-carrier-protein]:NADP+ oxidoreductase, EC 1.1.1.100, 2.3.1.85, 2.3.1.86
   H(+) + 3-Oxodecanoyl-[acp] + NADPH ⇌ (3R)-3-Hydroxydecanoyl-[acyl-carrier protein] + NADP(+)  (intracellular)
   Genes: fabG [SF1097]
   KEGG R04534

14. (3R)-3-Hydroxybutanoyl-[acyl-carrier-protein] hydro-lyase, EC 2.3.1.85, 2.3.1.86, 4.2.1.58, 4.2.1.59, 4.2.1.60, 4.2.1.61
   H2O + trans-Dec-2-enoyl-[acp] ⇌ (3R)-3-Hydroxydecanoyl-[acyl-carrier protein]  (intracellular)
   Genes: fabZ [SF0170] or fabA [SF0954]
   KEGG R04535

15. (3R)-3-Hydroxyoctanoyl-[acyl-carrier-protein]:NADP+ oxidoreductase, EC 1.1.1.100, 2.3.1.85, 2.3.1.86
   H(+) + 3-Oxooctanoyl-[acp] + NADPH ⇌ (3R)-3-Hydroxyoctanoyl-[acyl-carrier protein] + NADP(+)  (intracellular)
   Genes: fabG [SF1097]
   KEGG R04536

16. (3R)-3-Hydroxybutanoyl-[acyl-carrier-protein] hydro-lyase, EC 2.3.1.85, 2.3.1.86, 4.2.1.58, 4.2.1.59, 4.2.1.61
   H2O + trans-Oct-2-enoyl-[acp] ⇌ (3R)-3-Hydroxyoctanoyl-[acyl-carrier protein]  (intracellular)
   Genes: fabZ [SF0170] or fabA [SF0954]
   KEGG R04537

17. (3R)-3-Hydroxyhexanoyl-[acyl-carrier-protein]:NADP+ oxidoreductase, EC 1.1.1.100, 2.3.1.85, 2.3.1.86
   H(+) + 3-Oxohexanoyl-[acp] + NADPH ⇌ (R)-3-Hydroxyhexanoyl-[acp] + NADP(+)  (intracellular)
   Genes: fabG [SF1097]
   KEGG R04953

18. (3R)-3-Hydroxybutanoyl-[acyl-carrier-protein] hydro-lyase, EC 2.3.1.85, 2.3.1.86, 4.2.1.58, 4.2.1.59
   H2O + trans-Hex-2-enoyl-[acp] ⇌ (R)-3-Hydroxyhexanoyl-[acp]  (intracellular)
   Genes: fabZ [SF0170] or fabA [SF0954]
   KEGG R04954

19. (3R)-3-Hydroxybutanoyl-[acyl-carrier protein]:NADP+ oxidoreductase, EC 1.1.1.100, 2.3.1.85, 2.3.1.86
   H(+) + acetoacetyl-[acyl-carrier protein] + NADPH ⇌ NADP(+) + (3R)-3-Hydroxybutanoyl-[acyl-carrier protein]  (intracellular)
   Genes: fabG [SF1097]
   KEGG R04533

20. (3R)-3-Hydroxybutanoyl-[acyl-carrier-protein] hydro-lyase, EC 4.2.1.58, 4.2.1.59
   H2O + But-2-enoyl-[acyl-carrier protein] ⇌ (3R)-3-Hydroxybutanoyl-[acyl-carrier protein]  (intracellular)
   Genes: fabZ [SF0170] or fabA [SF0954]
   KEGG R04428

21. Tetradecanoyl-[acyl-carrier protein]:malonyl-CoA C-acyltransferase(decarboxylating, oxoacyl- and enoyl-reducing and thioester-hydrolysing), EC 1.3.1.10, 2.3.1.85
   H(+) + trans-Tetradec-2-enoyl-[acp] + NADPH ⇌ NADP(+) + myristoyl-[acyl-carrier protein]  (intracellular)
   Genes: fabI [SF1293]
   KEGG R04967

22. Tetradecanoyl-[acyl-carrier protein]:malonyl-[acyl-carrier-protein] C-acyltransferase (decarboxylating), EC 2.3.1.179, 2.3.1.180, 2.3.1.41, 2.3.1.85, 2.3.1.86
   CO(2) + 3-oxopalmitoyl-[acyl-carrier protein] + holo-[acyl-carrier protein] ⇌ carboxyacetyl-[acyl-carrier protein] + myristoyl-[acyl-carrier protein]  (intracellular)
   Genes: fabF [SF1099] or fabB [SF2399]
   KEGG R04968

23. Acyl-[acyl-carrier-protein]:malonyl-[acyl-carrier-protein] C-acyltransferase (decarboxylating), EC 2.3.1.179, 2.3.1.180, 2.3.1.41, 2.3.1.85, 2.3.1.86
   acetyl-[acyl-carrier protein] + carboxyacetyl-[acyl-carrier protein] ⇌ acetoacetyl-[acyl-carrier protein] + CO(2) + holo-[acyl-carrier protein]  (intracellular)
   Genes: fabH [SF1095] or fabB [SF2399] or fabF [SF1099]
   KEGG R04355

24. acetyl-CoA:[acyl-carrier-protein] S-acetyltransferase, EC 2.3.1.179, 2.3.1.180, 2.3.1.38, 2.3.1.41, 2.3.1.85, 2.3.1.86
   CoA + acetyl-[acyl-carrier protein] ⇌ acetyl-CoA(4-) + holo-[acyl-carrier protein]  (intracellular)
   Genes: fabH [SF1095]
   KEGG R01624

25. dodecanoyl-[acyl-carrier-protein]:malonyl-[acyl-carrier-protein] C-acyltransferase (decarboxylating), EC 2.3.1.179, 2.3.1.180, 2.3.1.41, 2.3.1.85, 2.3.1.86
   CO(2) + 3-Oxotetradecanoyl-[acp] + holo-[acyl-carrier protein] ⇌ carboxyacetyl-[acyl-carrier protein] + a dodecanoyl-[acp]  (intracellular)
   Genes: fabF [SF1099] or fabB [SF2399]
   KEGG R04726

26. Dodecanoyl-[acyl-carrier protein]:malonyl-CoA C-acyltransferase(decarboxylating, oxoacyl- and enoyl-reducing), EC 1.3.1.9, 2.3.1.86
   H(+) + NADH(2-) + trans-Dodec-2-enoyl-[acp] ⇌ a dodecanoyl-[acp] + NAD(+)  (intracellular)
   Genes: fabI [SF1293]
   KEGG R04724

27. Dodecanoyl-[acyl-carrier protein]: malonyl-CoA C-acyltransferase(decarboxylating, oxoacyl- and enoyl-reducing and thioester-hydrolysing), EC 1.3.1.10, 2.3.1.85
   H(+) + trans-Dodec-2-enoyl-[acp] + NADPH ⇌ NADP(+) + a dodecanoyl-[acp]  (intracellular)
   Genes: fabI [SF1293]
   KEGG R04725

28. Dodecanoyl-[acyl-carrier-protein] hydrolase, EC 3.1.2.14, 3.1.2.21
   H2O + a dodecanoyl-[acp] ⇌ H(+) + laurate + holo-[acyl-carrier protein]  (intracellular)
   KEGG R04014

29. Decanoyl-[acyl-carrier protein]:malonyl-[acyl-carrier-protein] C-acyltransferase (decarboxylating), EC 2.3.1.179, 2.3.1.180, 2.3.1.41, 2.3.1.85, 2.3.1.86
   CO(2) + 3-Oxododecanoyl-[acp] + holo-[acyl-carrier protein] ⇌ decanoyl-[acyl-carrier protein] + carboxyacetyl-[acyl-carrier protein]  (intracellular)
   Genes: fabF [SF1099] or fabB [SF2399]
   KEGG R04963

30. Decanoyl-[acyl-carrier protein]:malonyl-CoA C-acyltransferase(decarboxylating, oxoacyl- and enoyl-reducing), EC 1.3.1.9, 2.3.1.86
   H(+) + NADH(2-) + trans-Dec-2-enoyl-[acp] ⇌ decanoyl-[acyl-carrier protein] + NAD(+)  (intracellular)
   Genes: fabI [SF1293]
   KEGG R04961

31. Decanoyl-[acyl-carrier protein]:malonyl-CoA C-acyltransferase(decarboxylating, oxoacyl- and enoyl-reducing and thioester-hydrolysing), EC 1.3.1.10, 2.3.1.85
   H(+) + trans-Dec-2-enoyl-[acp] + NADPH ⇌ decanoyl-[acyl-carrier protein] + NADP(+)  (intracellular)
   Genes: fabI [SF1293]
   KEGG R04962

32. Octanoyl-[acyl-carrier protein]:malonyl-CoA C-acyltransferase(decarboxylating, oxoacyl- and enoyl-reducing and thioester-hydrolysing), EC 1.3.1.10, 2.3.1.85
   H(+) + trans-Oct-2-enoyl-[acp] + NADPH ⇌ NADP(+) + octanoyl-[acyl-carrier protein]  (intracellular)
   Genes: fabI [SF1293]
   KEGG R04959

33. Hexanoyl-[acyl-carrier protein]:oxoacyl- and enoyl-reducing and thioester-hydrolysing), EC 1.3.1.10, 2.3.1.85
   H(+) + trans-Hex-2-enoyl-[acp] + NADPH ⇌ Hexanoyl-[acp] + NADP(+)  (intracellular)
   Genes: fabI [SF1293]
   KEGG R04956

34. hexanoyl-[acyl-carrier protein]:malonyl-[acyl-carrier-protein] C-acyltransferase (decarboxylating), EC 2.3.1.179, 2.3.1.180, 2.3.1.41, 2.3.1.85, 2.3.1.86
   CO(2) + 3-Oxooctanoyl-[acp] + holo-[acyl-carrier protein] ⇌ carboxyacetyl-[acyl-carrier protein] + Hexanoyl-[acp]  (intracellular)
   Genes: fabF [SF1099] or fabB [SF2399]
   KEGG R04957

35. Hexanoyl-[acyl-carrier protein]:malonyl-CoA C-acyltransferase(decarboxylating, oxoacyl- and enoyl-reducing), EC 1.3.1.9, 2.3.1.86
   H(+) + NADH(2-) + trans-Hex-2-enoyl-[acp] ⇌ Hexanoyl-[acp] + NAD(+)  (intracellular)
   Genes: fabI [SF1293]
   KEGG R04955

36. Tetradecanoyl-[acyl-carrier protein]:malonyl-CoA C-acyltransferase(decarboxylating, oxoacyl- and enoyl-reducing), EC 1.3.1.9, 2.3.1.86
   H(+) + NADH(2-) + trans-Tetradec-2-enoyl-[acp] ⇌ myristoyl-[acyl-carrier protein] + NAD(+)  (intracellular)
   Genes: fabI [SF1293]
   KEGG R04966

37. Octanoyl-[acyl-carrier protein]:malonyl-CoA C-acyltransferase(decarboxylating, oxoacyl- and enoyl-reducing), EC 1.3.1.9, 2.3.1.86
   H(+) + NADH(2-) + trans-Oct-2-enoyl-[acp] ⇌ NAD(+) + octanoyl-[acyl-carrier protein]  (intracellular)
   Genes: fabI [SF1293]
   KEGG R04958

38. Butyryl-[acyl-carrier protein]:malonyl-CoA C-acyltransferase(decarboxylating, oxoacyl- and enoyl-reducing), EC 1.3.1.9, 2.3.1.86
   H(+) + NADH(2-) + But-2-enoyl-[acyl-carrier protein] ⇌ Butyryl-[acp] + NAD(+)  (intracellular)
   Genes: fabI [SF1293]
   KEGG R04429

39. butyryl-[acyl-carrier protein]:malonyl-[acyl-carrier-protein] C-acyltransferase (decarboxylating), EC 2.3.1.179, 2.3.1.180, 2.3.1.41, 2.3.1.85, 2.3.1.86
   CO(2) + 3-Oxohexanoyl-[acp] + holo-[acyl-carrier protein] ⇌ carboxyacetyl-[acyl-carrier protein] + Butyryl-[acp]  (intracellular)
   Genes: fabF [SF1099] or fabB [SF2399]
   KEGG R04952

40. Butyryl-[acyl-carrier protein]:malonyl-CoA C-acyltransferase(decarboxylating, oxoacyl- and enoyl-reducing and thioester-hydrolysing), EC 1.3.1.10
   H(+) + But-2-enoyl-[acyl-carrier protein] + NADPH ⇌ Butyryl-[acp] + NADP(+)  (intracellular)
   Genes: fabI [SF1293]
   KEGG R04430

41. Octanoyl-[acyl-carrier protein]:malonyl-[acyl-carrier-protein] C-acyltransferase (decarboxylating), EC 2.3.1.179, 2.3.1.180, 2.3.1.41, 2.3.1.85, 2.3.1.86
   CO(2) + 3-Oxodecanoyl-[acp] + holo-[acyl-carrier protein] ⇌ carboxyacetyl-[acyl-carrier protein] + octanoyl-[acyl-carrier protein]  (intracellular)
   Genes: fabF [SF1099] or fabB [SF2399]
   KEGG R04960

42. Malonyl-CoA:[acyl-carrier-protein] S-malonyltransferase, EC 2.3.1.0, 2.3.1.39, 2.3.1.85, 2.3.1.86
   CoA + carboxyacetyl-[acyl-carrier protein] ⇌ malonyl-CoA(5-) + holo-[acyl-carrier protein]  (intracellular)
   Genes: fabD [SF1096]
   KEGG R01626

43. Acetyl-CoA:carbon-dioxide ligase (ADP-forming), EC 6.4.1.2
   H(+) + malonyl-CoA(5-) + ADP + phosphate ⇌ acetyl-CoA(4-) + ATP + bicarbonate  (intracellular)
   Genes: accA [SF0175] or accD [SF2392] or accB [SF3293] or accC [SF3294]
   KEGG R00742

44. Palmitate:CoA ligase (AMP-forming), EC 6.2.1.12, 6.2.1.3
   diphosphate(3-) + AMP + palmitoyl-CoA ⇌ palmitate + CoA + ATP  (intracellular)
   Genes: fadD [SF1423] or MetaCyc_GD39_219425_MONOMER
   KEGG R01280